De Novo Triacylglycerol Biosynthesis TG(22:0/a-25:0/i-17:0) (SMP0106274, PW107315)

Organism: Rattus norvegicus
Category: Metabolic

Summary
A triglyceride (TG, triacylglycerol, TAG, or triacylglyceride) is an ester derived from glycerol and three fatty acids. Triglycerides are the main constituents of body fat in humans and other animals, as well as vegetable fat. They are also present in the blood to enable the bidirectional transference of adipose fat and blood glucose from the liver, and are a major component of human skin oils (Wikipedia). De novo biosynthesis of triglycerides is also known as the phosphatidic acid pathway, and it is mainly associated with the liver and adipose tissue. All membrane-localized enzymes are coloured dark green in the image. First, dihydroxyacetone phosphate (or glycerone phosphate) from glycolysis is used by the cytosolic enzyme glycerol-3-phosphate dehydrogenase [NAD(+)] to synthesize sn-glycerol 3-phosphate. Second, the mitochondrial outer membrane enzyme glycerol-3-phosphate acyltransferase esterifies an acyl-group to the sn-1 position of sn-glycerol 3-phosphate to form 1-acyl-sn-glycerol 3-phosphate (lysophosphatidic acid or LPA). The next three steps are localized to the endoplasmic reticulum membrane. The enzyme 1-acyl-sn-glycerol-3-phosphate acyltransferase converts LPA into phosphatidic acid (1,2-diacyl-sn-glycerol 3-phosphate) by esterifying an acyl-group to the sn-2 position of the glycerol backbone. Next, magnesium-dependent phosphatidate phosphatase catalyzes the conversion of phosphatidic acid into diacylglycerol. Last, the enzyme diacylglycerol O-acyltransferase synthesizes triacylglycerol from diacylglycerol and a fatty acyl-CoA.

Reactions and transport
1. NADH + Dihydroxyacetone phosphate + Hydrogen Ion => NAD + Glycerol 3-phosphate; catalyst: Glycerol-3-phosphate dehydrogenase [NAD(+)], cytoplasmic (Gpd1l)
2. Docosanoyl-CoA + Glycerol 3-phosphate => Coenzyme A + LPA(22:0/0:0); catalyst: Glycerol-3-phosphate acyltransferase 2, mitochondrial (Gpat2)
3. Transport: LPA(22:0/0:0) [Mitochondrial Outer Membrane] => LPA(22:0/0:0) [Endoplasmic Reticulum Membrane]
4. Anteisopentacosanoyl-CoA + LPA(22:0/0:0) => Coenzyme A + PA(22:0/a-25:0); catalyst: 1-acylglycerol-3-phosphate O-acyltransferase 1
5. Water + PA(22:0/a-25:0) => DG(22:0/a-25:0/0:0) + Phosphate; catalyst: Lipin 2
6. DG(22:0/a-25:0/0:0) + Isoheptadecanoyl-CoA => Coenzyme A + TG(22:0/a-25:0/i-17:0); catalyst: Diacylglycerol O-acyltransferase (Dgat1)

Linked pathways
Glycolysis via Dihydroxyacetone phosphate

Proteins
Glycerol-3-phosphate dehydrogenase [NAD(+)] (Gpd1l, D3ZAP9); Glycerol-3-phosphate acyltransferase 2, mitochondrial (Gpat2, D3ZI76); 1-acylglycerol-3-phosphate O-acyltransferase 1; Lipin 2; Diacylglycerol O-acyltransferase 1 (Dgat1, Q9ERM3)

Metabolites
Anteisopentacosanoyl-CoA; Coenzyme A; DG(22:0/a-25:0/0:0); Dihydroxyacetone phosphate; Docosanoyl-CoA; Glycerol 3-phosphate; Hydrogen Ion; Isoheptadecanoyl-CoA; LPA(22:0/0:0); NAD; NADH; PA(22:0/a-25:0); Phosphate; TG(22:0/a-25:0/i-17:0); Water